One subsystem of SRR9220797.asm1 (Gibbons-Lab/2021_microbiome_course_data), a genome-scale metabolic model of an organism or community that the file does not name: 83 reactions and 66 genes.
The model file names no subsystems; reactions are grouped by the subsystem or pathway that their identifiers have in BiGG, VMH, KEGG or MetaCyc, so a group may be only a fragment of its pathway.

reaction | equation | compartment | EC | gene rule | PMID
4-amino-4-deoxychorismate synthase | Chorismate + L-Glutamine => 4-amino-4-deoxychorismate + L-Glutamate | cytosol | 2.6.1.85 | k141_21_80 or k141_25_141 or (k141_21_80 and k141_25_141) | -
4-aminobenzoate synthase | 4-amino-4-deoxychorismate => 4-Aminobenzoate + H+ + Pyruvate | cytosol | 4.1.3.38 | k141_21_266 or k141_25_141 | -
Dihydropteroate synthase | 4-Aminobenzoate + 6-hydroxymethyl-dihydropterin pyrophosphate => Dihydropteroate + Diphosphate | cytosol | 2.5.1.15 | k141_28_256 | -
Dihydrofolate synthase | ATP + Dihydropteroate + L-Glutamate => ADP + 7,8-Dihydrofolate + H+ + Phosphate | cytosol | 6.3.2.12, 6.3.2.17 | k141_20_104 | -
Dihydrofolate reductase | 7,8-Dihydrofolate + H+ + NADPH <=> NADP+ + 5,6,7,8-Tetrahydrofolate | cytosol | 1.5.1.3 | k141_28_232 or k141_28_233 or k141_28_256 | -
1-deoxy-D-xylulose 5-phosphate synthase | Glyceraldehyde 3-phosphate + H+ + Pyruvate => CO2 + 1-deoxy-D-xylulose 5-phosphate | cytosol | 2.2.1.7 | k141_21_495 | -
1-deoxy-D-xylulose reductoisomerase | 1-deoxy-D-xylulose 5-phosphate + H+ + NADPH => 2-C-methyl-D-erythritol 4-phosphate + NADP+ | cytosol | 1.1.1.267 | k141_20_21 | -
2-C-methyl-D-erythritol 4-phosphate cytidylyltransferase | 2-C-methyl-D-erythritol 4-phosphate + CTP + H+ => 4-(cytidine 5'-diphospho)-2-C-methyl-D-erythritol + Diphosphate | cytosol | 2.7.7.60 | k141_28_107 | -
4-(cytidine 5'-diphospho)-2-C-methyl-D-erythritol kinase | 4-(cytidine 5'-diphospho)-2-C-methyl-D-erythritol + ATP => 2-phospho-4-(cytidine 5'-diphospho)-2-C-methyl-D-erythritol + ADP + H+ | cytosol | 2.7.1.148 | k141_25_187 | -
2-C-methyl-D-erythritol 2,4-cyclodiphosphate synthase | 2-phospho-4-(cytidine 5'-diphospho)-2-C-methyl-D-erythritol => 2-C-methyl-D-erythritol 2,4-cyclodiphosphate + CMP | cytosol | 4.6.1.12 | k141_21_315 | -
2C-methyl-D-erythritol 2,4 cyclodiphosphate dehydratase | 2-C-methyl-D-erythritol 2,4-cyclodiphosphate + NADH => 1-hydroxy-2-methyl-2-(E)-butenyl 4-diphosphate + H2O + NAD+ | cytosol | - | k141_20_22 | -
1-hydroxy-2-methyl-2-(E)-butenyl 4-diphosphate reductase (dmpp) | 1-hydroxy-2-methyl-2-(E)-butenyl 4-diphosphate + H+ + NADH => Dimethylallyl diphosphate + H2O + NAD+ | cytosol | 1.17.1.2 | k141_20_110 or k141_21_310 | -
Dimethylallyltranstransferase | Dimethylallyl diphosphate + Isopentenyl diphosphate => Geranyl diphosphate + Diphosphate | cytosol | 2.5.1.1 | k141_22_4 | -
Geranyltranstransferase | Geranyl diphosphate + Isopentenyl diphosphate => Farnesyl diphosphate + Diphosphate | cytosol | 2.5.1.10 | k141_20_25 or k141_22_4 | -
Octaprenyl pyrophosphate synthase | Farnesyl diphosphate + 5 Isopentenyl diphosphate => All-trans-Octaprenyl diphosphate + 5 Diphosphate | cytosol | 2.5.1.90 | k141_22_4 | -
Undecaprenyl diphosphate synthase | Farnesyl diphosphate + 8 Isopentenyl diphosphate + H+ => 8 Diphosphate + Undecaprenyl diphosphate | cytosol | 2.5.1.31 | k141_20_25 or (k141_20_25 and k141_22_4) | -
1-hydroxy-2-methyl-2-(E)-butenyl 4-diphosphate reductase (ipdp) | 1-hydroxy-2-methyl-2-(E)-butenyl 4-diphosphate + H+ + NADH => H2O + Isopentenyl diphosphate + NAD+ | cytosol | 1.17.1.2 | k141_20_110 or k141_21_310 | -
Thiazole phosphate synthesis | ATP + L-Cysteine + 1-deoxy-D-xylulose 5-phosphate + L-Tyrosine => 4-Hydroxy-benzyl alcohol + 4-Methyl-5-(2-phosphoethyl)-thiazole + L-Alanine + AMP + CO2 + H2O + H+ + Diphosphate | cytosol | - | k141_21_255 or k141_25_89 or k141_25_90 or (k141_21_255 and k141_25_89) or (k141_21_255 and k141_25_88 and k141_25_90) | -
Thiamine-phosphate diphosphorylase | 2-Methyl-4-amino-5-hydroxymethylpyrimidine diphosphate + 4-Methyl-5-(2-phosphoethyl)-thiazole + H+ => Diphosphate + Thiamin monophosphate | cytosol | 2.5.1.3 | k141_20_33 or k141_20_34 or k141_21_195 | -
Thiamine-phosphate kinase | ATP + Thiamin monophosphate => ADP + Thiamine diphosphate | cytosol | 2.7.4.16 | - | -
Thiamin pyrophosphatase | H2O + Thiamine diphosphate => H+ + Phosphate + Thiamin monophosphate | cytosol | 3.6.1.-, 3.6.1.15 | k141_28_65 | -
Alanine transaminase | L-Alanine + Pyridoxal 5'-phosphate => Pyridoxamine 5'-phosphate + Pyruvate | cytosol | - | k141_19_5 | -
Hypothetical enyme | H2O + Pyridoxamine 5'-phosphate => Phosphate + Pyridoxamine | cytosol | 3.1.3.74 | - | -
Pyridoxamine kinase | ATP + Pyridoxamine => ADP + H+ + Pyridoxamine 5'-phosphate | cytosol | 2.7.1.35 | k141_21_390 | -
Pyridoxamine 5'-phosphate oxidase | H2O + O2 + Pyridoxamine 5'-phosphate => Hydrogen peroxide + Ammonium + Pyridoxal 5'-phosphate | cytosol | 1.4.3.5 | - | -
D-alanine transaminase | D-Alanine + Pyridoxal 5'-phosphate => Pyridoxamine 5'-phosphate + Pyruvate | cytosol | - | k141_19_5 | -
Pyridoxal 5-phosphate synthase | Glyceraldehyde 3-phosphate + L-Glutamine + D-Ribulose 5-phosphate <=> L-Glutamate + 3 H2O + H+ + Phosphate + Pyridoxal 5'-phosphate | cytosol | 4.3.3.6 | k141_7_6 or (k141_7_6 and k141_7_7) | -
Glutamyl-tRNA synthetase | ATP + L-Glutamate + TRNA (Glu) => AMP + L-Glutamyl-tRNA(Glu) + Diphosphate | cytosol | 6.1.1.17, 6.1.1.24 | k141_28_18 | -
Glutamyl-tRNA reductase | L-Glutamyl-tRNA(Glu) + H+ + NADPH => L-Glutamate 1-semialdehyde + NADP+ + TRNA (Glu) | cytosol | 1.2.1.70 | - | -
GSEALD | L-Glutamate 1-semialdehyde + H2O + NADP+ => L-Glutamate + 2 H+ + NADPH | cytosol | - | - | -
O-Phospho-4-hydroxy-L-threonine:2-oxoglutarate aminotransferase | L-Glutamate + 2-Oxo-3-hydroxy-4-phosphobutanoate <=> 2-Oxoglutarate + O-Phospho-4-hydroxy-L-threonine | cytosol | 2.6.1.52 | - | -
4-Hydroxy-L-threonine synthase | H2O + O-Phospho-4-hydroxy-L-threonine => 4-Hydroxy-L-threonine + Phosphate | cytosol | 4.2.3.1 | k141_19_6 | -
4-amino-2-methyl-5-phosphomethylpyrimidine synthetase | 5-amino-1-(5-phospho-D-ribosyl)imidazole + H2O + NAD+ => 4-Amino-2-methyl-5-phosphomethylpyrimidine + 2 Formate + 3 H+ + NADH | cytosol | - | k141_21_195 | -
Phosphomethylpyrimidine kinase | 4-Amino-2-methyl-5-phosphomethylpyrimidine + ATP => 2-Methyl-4-amino-5-hydroxymethylpyrimidine diphosphate + ADP | cytosol | 2.7.4.7 | k141_20_33 or k141_21_390 | -
R01195 | Reduced ferredoxin + H+ + NADP+ => Oxidized ferredoxin + NADPH | cytosol | - | k141_25_122 | -
GDP diphosphokinase | ATP + GDP => AMP + H+ + Guanosine 3',5'-bis(diphosphate) | cytosol | 2.7.6.5 | k141_20_153 or k141_22_18 | -
Guanosine-3',5'-bis(diphosphate) 3'-diphosphatase | H2O + Guanosine 3',5'-bis(diphosphate) => GDP + Diphosphate | cytosol | 3.1.7.2 | k141_20_153 or k141_22_18 | -
Glutathione oxidoreductase | Oxidized glutathione + H+ + NADPH <=> 2 Reduced glutathione + NADP+ | cytosol | 1.8.1.7 | - | -
Glutathione hydralase (periplasmic) | Reduced glutathione + H2O => Cys Gly + L-Glutamate | periplasm | 3.4.19.13 | - | -
GTP cyclohydrolase I | GTP + H2O => 2-Amino-4-hydroxy-6-(erythro-1,2,3-trihydroxypropyl)dihydropteridine triphosphate + Formate + H+ | cytosol | 3.5.4.16 | k141_28_255 | -
Dihydroneopterin triphosphate pyrophosphatase | 2-Amino-4-hydroxy-6-(erythro-1,2,3-trihydroxypropyl)dihydropteridine triphosphate + H2O => Dihydroneopterin monophosphate + H+ + Diphosphate | cytosol | 3.6.1.67 | k141_10_8 or k141_15_19 or k141_21_522 or k141_8_7 | -
Dihydroneopterin monophosphate dephosphorylase | Dihydroneopterin monophosphate + H2O => Dihydroneopterin + Phosphate | cytosol | 3.6.1.- | k141_0_21 or k141_15_19 or k141_21_522 or k141_8_7 | -
Dihydroneopterin aldolase reversible | Dihydroneopterin <=> 6-hydroxymethyl dihydropterin + Glycolaldehyde | cytosol | 4.1.2.25 | k141_28_257 | -
6-hydroxymethyl-dihydropterin pyrophosphokinase | 6-hydroxymethyl dihydropterin + ATP => 6-hydroxymethyl-dihydropterin pyrophosphate + AMP + H+ | cytosol | 2.7.6.3 | k141_28_256 or k141_28_257 | -
GTP diphosphokinase | ATP + GTP => AMP + Guanosine 3'-diphosphate 5'-triphosphate + H+ | cytosol | 2.7.6.5 | k141_20_153 or k141_22_18 | -
Guanosine 3'-diphosphate 5'-triphosphate 3'-diphosphatase | Guanosine 3'-diphosphate 5'-triphosphate + H2O => GTP + Diphosphate | cytosol | 3.1.7.2 | k141_22_18 | -
Guanosine-5'-triphosphate,3'-diphosphate diphosphatase | Guanosine 3'-diphosphate 5'-triphosphate + H2O => H+ + Phosphate + Guanosine 3',5'-bis(diphosphate) | cytosol | 3.6.1.11, 3.6.1.40 | k141_10_13 or k141_21_337 | -
Hydroxyethylthiazole kinase | 4-Methyl-5-(2-hydroxyethyl)-thiazole + ATP => 4-Methyl-5-(2-phosphoethyl)-thiazole + ADP + H+ | cytosol | 2.7.1.50 | k141_20_35 | -
Hydroxymethylpyrimidine kinase (ATP) | 4-Amino-5-hydroxymethyl-2-methylpyrimidine + ATP => 4-Amino-2-methyl-5-phosphomethylpyrimidine + ADP + H+ | cytosol | 2.7.1.49 | k141_20_33 | -
Lipoyl-adenylate protein ligase | Lipoyl-AMP => AMP + Lipoate (protein bound) | cytosol | - | k141_8_41 | -
L threonine kinase | ATP + L-Threonine => ADP + H+ + L-Threonine O-3-phosphate | cytosol | 2.7.1.177 | k141_25_140 | -
3-methyl-2-oxobutanoate hydroxymethyltransferase | 3-Methyl-2-oxobutanoate + H2O + 5,10-Methylenetetrahydrofolate => 2-Dehydropantoate + 5,6,7,8-Tetrahydrofolate | cytosol | 2.1.2.11 | - | -
2-dehydropantoate 2-reductase | 2-Dehydropantoate + H+ + NADPH => NADP+ + (R)-Pantoate | cytosol | 1.1.1.169 | k141_21_508 or k141_25_104 or k141_25_105 | -
Pantothenate synthase | Beta-Alanine + ATP + (R)-Pantoate => AMP + H+ + (R)-Pantothenate + Diphosphate | cytosol | 6.3.2.1 | k141_21_106 | -
Pantothenate kinase | ATP + (R)-Pantothenate => D-4'-Phosphopantothenate + ADP + H+ | cytosol | 2.7.1.33 | k141_21_532 | -
Phosphopantothenate-cysteine ligase | D-4'-Phosphopantothenate + CTP + L-Cysteine => N-((R)-4-Phosphopantothenoyl)-L-cysteine + CMP + H+ + Diphosphate | cytosol | 6.3.2.5 | k141_21_531 | -
Phosphopantothenoylcysteine decarboxylase | N-((R)-4-Phosphopantothenoyl)-L-cysteine + H+ => CO2 + Pantetheine 4'-phosphate | cytosol | 4.1.1.36 | k141_21_531 | -
Pantetheine-phosphate adenylyltransferase | ATP + H+ + Pantetheine 4'-phosphate => Dephospho-CoA + Diphosphate | cytosol | 2.7.7.3 | k141_21_309 or k141_28_61 | -
Dephospho-CoA kinase | ATP + Dephospho-CoA => ADP + CoA + H+ | cytosol | 2.7.1.24 | k141_21_309 | -
NAD diphosphatase | H2O + NAD+ => AMP + 2 H+ + NMN | cytosol | 3.6.1.22, 3.6.1.9 | k141_19_64 or k141_8_47 | -
Nicotinamide-nucleotide adenylyltransferase | ATP + H+ + NMN => NAD+ + Diphosphate | cytosol | 2.7.7.1, 2.7.7.18 | k141_19_2 | -
NMN nucleosidase | H2O + NMN => H+ + Nicotinamide + Alpha-D-Ribose 5-phosphate | cytosol | 3.2.2.14 | k141_6_1 | -
Nicotinamidase | H2O + Nicotinamide => Nicotinate + Ammonium | cytosol | 3.5.1.19 | k141_21_145 | -
Nicotinic acid mononucleotide pyrophosphorylase | ATP + H2O + Nicotinate + 5-Phospho-alpha-D-ribose 1-diphosphate => ADP + Nicotinate D-ribonucleotide + Phosphate + Diphosphate | cytosol | 6.3.4.21 | k141_28_67 | -
PDBL_4 | Dihydroxyacetone phosphate + L-Glutamine + Alpha-D-Ribose 5-phosphate => L-Glutamate + 3 H2O + H+ + Phosphate + Pyridoxal 5'-phosphate | cytosol | - | k141_7_6 and k141_7_7 | -
NAD kinase | ATP + NAD+ => ADP + H+ + NADP+ | cytosol | 2.7.1.23 | k141_19_26 | -
NAD synthase (nh3) | ATP + Deamino-NAD+ + Ammonium => AMP + H+ + NAD+ + Diphosphate | cytosol | 6.3.1.5, 6.3.5.1 | k141_19_105 | -
Naphthoate synthase | O-Succinylbenzoyl-CoA => CoA + 1,4-Dihydroxy-2-naphthoate | cytosol | 4.1.3.36 | - | -
PDBL_3 | Dihydroxyacetone phosphate + L-Glutamine + D-Ribulose 5-phosphate => L-Glutamate + 3 H2O + H+ + Phosphate + Pyridoxal 5'-phosphate | cytosol | - | k141_7_6 and k141_7_7 | -
Pyridoxine kinase | ATP + Pyridoxine => ADP + H+ + Pyridoxine 5'-phosphate | cytosol | 2.7.1.35 | k141_21_390 | -
Pyridoxine 5'-phosphate oxidase | O2 + Pyridoxine 5'-phosphate => Hydrogen peroxide + Pyridoxal 5'-phosphate | cytosol | 1.4.3.5 | - | -
Riboflavin kinase | ATP + Riboflavin C17H20N4O6 => ADP + FMN C17H19N4O9P + H+ | cytosol | 2.7.1.26 | k141_28_193 | -
FMN adenylyltransferase | ATP + FMN C17H19N4O9P + H+ => FAD + Diphosphate | cytosol | 2.7.7.2 | k141_28_193 | -
FMN reductase | FMN C17H19N4O9P + H+ + NADPH => Reduced FMN + NADP+ | cytosol | 1.5.1.-, 1.5.1.38, 1.5.1.39 | - | -
MNXR18583 | Reduced FMN + NADH + O2 <=> H+ + Barbiturate + 5,6-Dimethylbenzimidazole + D-Erythrose 4-phosphate + H2O + NAD+ | cytosol | - | - | -
Erythrose 4-phosphate dehydrogenase | D-Erythrose 4-phosphate + H2O + NAD+ <=> 4-Phospho-D-erythronate + 2 H+ + NADH | cytosol | 1.2.1.72 | k141_20_112 | -
Erythronate 4-phosphate (4per) dehydrogenase | 4-Phospho-D-erythronate + NAD+ <=> H+ + NADH + 2-Oxo-3-hydroxy-4-phosphobutanoate | cytosol | 1.1.1.290 | k141_20_80 or k141_28_145 | -
Tyrosine lyase | S-Adenosyl-L-methionine + NADPH + L-Tyrosine => P-Cresol + 5'-Deoxyadenosine + Dehydroglycine + H+ + L-Methionine + NADP+ | cytosol | 4.1.99.19 | k141_25_90 | -
5'-deoxyadenosine nuclosidase | 5'-Deoxyadenosine + H2O => 5'-deoxyribose + Adenine | cytosol | - | - | -
Aspartate 1-decarboxylase | L-Aspartate + H+ => Beta-Alanine + CO2 | cytosol | 4.1.1.11, 4.1.1.15 | - | -
L-aspartate oxidase | L-Aspartate + Fumarate => H+ + Iminoaspartate + Succinate | cytosol | 1.5.99 | - | -
Quinolinate synthase | Dihydroxyacetone phosphate + Iminoaspartate => 2 H2O + Phosphate + Quinolinate | cytosol | 2.5.1.72 | - | -
Nicotinate-nucleotide diphosphorylase (carboxylating) | 2 H+ + 5-Phospho-alpha-D-ribose 1-diphosphate + Quinolinate => CO2 + Nicotinate D-ribonucleotide + Diphosphate | cytosol | 2.4.2.19 | - | -

Subsystem: Cofactor and Prosthetic Group Biosynthesis